KBase model GCF_001484935.1: Fructose and mannose metabolism
Organism: Acinetobacter johnsonii XBB1
3 reactions and 4 genes.
The model file names no subsystems; reactions are grouped by the subsystem or pathway that their identifiers have in BiGG, VMH, KEGG or MetaCyc, so a group may be only a fragment of its pathway.

reaction | equation | compartment | EC | gene rule | PMID
rxn01492_c0: ATP:D-fructose-1-phosphate 6-phosphotransferase | ATP + D-fructose-1-phosphate ⇌ ADP + H+ + D-fructose-1,6-bisphosphate | cytosol | 2.7.1.56 | RZ95_RS16425 | -
rxn01870_c0: D-Fructose 1-phosphate D-glyceraldehyde-3-phosphate-lyase | D-fructose-1-phosphate ⇌ Glycerone-phosphate + D-Glyceraldehyde | cytosol | 4.1.2.13 | RZ95_RS07850 | -
rxn01329_c0: D-Mannose 6-phosphate 1,6-phosphomutase | D-mannose-6-phosphate ⇌ D-Mannose1-phosphate | cytosol | 5.4.2.8 | RZ95_RS16485 and RZ95_RS13345 | -